Isoquinoline alkaloid biosynthesis in Thermoanaerobacterium thermosaccharolyticum (strain ATCC 7956 / DSM 571 / NCIB 9385 / NCA 3814)
Subsystem of Path2Models BMID000000141508, a genome-scale metabolic model of Thermoanaerobacterium thermosaccharolyticum (strain ATCC 7956 / DSM 571 / NCIB 9385 / NCA 3814). It holds 2 reactions and 2 genes.
The model assigns no subsystems; reactions are grouped by the KEGG pathway of their KEGG reaction, so a group may be only a fragment of its pathway. Arrows are two-way because the pipeline did not curate directions.

1. L-tyrosine:2-oxoglutarate aminotransferase, EC 2.6.1.1, 2.6.1.5, 2.6.1.57, 2.6.1.9
   2-oxoglutarate + L-tyrosine zwitterion <-> 3-(4-hydroxyphenyl)pyruvate + L-glutamate  (intracellular)
   Genes: TTHE_RS06850 [Tthe_1380] or hisC [Tthe_0561]
   KEGG R00734

2. L-Tyrosine:oxygen oxidoreductase (deaminating), EC 1.4.3.2
   H(+) + H2O + dioxygen + L-tyrosine zwitterion <-> H(+) + NH4(+) + 3-(4-hydroxyphenyl)pyruvate + hydrogen peroxide  (intracellular)
   Genes: hisC [Tthe_0561] or TTHE_RS06850 [Tthe_1380]
   KEGG R00729